A KEGG organism pathway
Organism: Solanum verrucosum (Eukaryotes > Plants > Eudicots > Nightshade family)
Genes are placed on KEGG's reference pathway by orthology. The organism may not use every step.
Only part of this genome's gene assignments is listed here. (part 5 of 6)

[Further reactions]
- Folate <=> Tetrahydrofolate. Tetrahydrofolate + 2 NAD+ <=> Folate + 2 NADH + 2 H+ (R00937, EC 1.5.1.3). Catalysed by dihydrofolate reductase / thymidylate synthase: 125816649.
- Tetrahydrofolate <=> 10-Formyltetrahydrofolate. L-Methionyl-tRNA + 10-Formyltetrahydrofolate <=> Tetrahydrofolate + N-Formylmethionyl-tRNA (R03940, EC 2.1.2.9). Catalysed by methionyl-tRNA formyltransferase: 125822526.
- Tetrahydrofolate <=> 5,10-Methenyltetrahydrofolate. 5'-Phosphoribosylglycinamide + 5,10-Methenyltetrahydrofolate + H2O <=> 5'-Phosphoribosyl-N-formylglycinamide + Tetrahydrofolate (R04326, EC 2.1.2.2). Catalysed by phosphoribosylglycinamide formyltransferase: 125817930.
- Folate <=> Tetrahydrofolate. Tetrahydrofolate + 2 NADP+ <=> Folate + 2 NADPH + 2 H+ (R00940, EC 1.5.1.3). Catalysed by dihydrofolate reductase / thymidylate synthase: 125816649.
- Dihydrofolate <=> Folate. Dihydrofolate + NADP+ <=> Folate + NADPH + H+ (R02236, EC 1.5.1.3). Catalysed by dihydrofolate reductase / thymidylate synthase: 125816649.
- Methanethiol <=> Hydrogen sulfide. Methanethiol + Oxygen + H2O <=> Hydrogen sulfide + Formaldehyde + Hydrogen peroxide (R01851, EC 1.8.3.4). Catalysed by methanethiol oxidase: 125808832.
- Sulfate <=> Adenylyl sulfate. ADP + Sulfate <=> Orthophosphate + Adenylyl sulfate (R00530, EC 2.7.7.5). Catalysed by sulfate adenylyltransferase (ADP) / adenylylsulfatase: 125834666.
- ADP <=> AMP. ADP + H2O <=> AMP + Orthophosphate (R00122, EC 3.6.1.5). Catalysed by apyrase: 125821411; apyrase: 125819941, 125828667.
- AMP <=> Adenosine. ATP + Adenosine <=> ADP + AMP (R00185, EC 2.7.1.20). Catalysed by adenosine kinase: 125825457, 125827442.
- ATP <=> AMP. ATP + H2O <=> AMP + Diphosphate (R00087, EC 3.6.1.9). Catalysed by ectonucleotide pyrophosphatase/phosphodiesterase family member 1/3: 125825705.
- dATP <=> dADP. dATP + Pyruvate <=> dADP + Phosphoenolpyruvate (R01138, EC 2.7.1.40). Catalysed by pyruvate kinase: 125833201.
- dADP <=> dAMP. ATP + dAMP <=> ADP + dADP (R01547, EC 2.7.4.3). Catalysed by adenylate kinase: 125832974.
- dAMP <=> Deoxyadenosine. dAMP + H2O <=> Deoxyadenosine + Orthophosphate (R02088, EC 3.1.3.5). Catalysed by 5'/3'-nucleotidase: 125838228, 125839660.
- Sulfate <=> Adenylyl sulfate. Adenylyl sulfate + H2O <=> AMP + Sulfate (R00531, EC 3.6.2.1). Catalysed by sulfate adenylyltransferase (ADP) / adenylylsulfatase: 125834666.
- Sulfite <=> Sulfate. Sulfite + Oxygen + H2O <=> Sulfate + Hydrogen peroxide (R00533, EC 1.8.3.1). Catalysed by sulfite oxidase: 125810882.
- IMP <=> Hypoxanthine. IMP + Diphosphate <=> Hypoxanthine + 5-Phospho-alpha-D-ribose 1-diphosphate (R01132, EC 2.4.2.8). Catalysed by hypoxanthine phosphoribosyltransferase: 125834128.
- 3-Methyl-2-oxobutanoic acid <=> [Dihydrolipoyllysine-residue (2-methylpropanoyl)transferase] S-(2-methylpropanoyl)dihydrolipoyllysine. 3-Methyl-2-oxobutanoic acid + Enzyme N6-(lipoyl)lysine <=> [Dihydrolipoyllysine-residue (2-methylpropanoyl)transferase] S-(2-methylpropanoyl)dihydrolipoyllysine + CO2 (R01701, EC 1.2.4.4). Catalysed by 2-oxoisovalerate dehydrogenase E1 component subunit alpha: 125838074.
- 2-Oxobutanoate <=> 2-(alpha-Hydroxypropyl)thiamine diphosphate. 2-Oxobutanoate + Thiamin diphosphate <=> 2-(alpha-Hydroxypropyl)thiamine diphosphate + CO2 (R10996, EC 1.2.4.4). Catalysed by 2-oxoisovalerate dehydrogenase E1 component subunit alpha: 125838074.
- 2-(alpha-Hydroxypropyl)thiamine diphosphate <=> Enzyme N6-(S-propyldihydrolipoyl)lysine. 2-(alpha-Hydroxypropyl)thiamine diphosphate + Enzyme N6-(lipoyl)lysine <=> Enzyme N6-(S-propyldihydrolipoyl)lysine + Thiamin diphosphate (R10997, EC 1.2.4.4). Catalysed by 2-oxoisovalerate dehydrogenase E1 component subunit alpha: 125838074.
- (S)-3-Methyl-2-oxopentanoic acid <=> [Dihydrolipoyllysine-residue (2-methylpropanoyl)transferase] S-(2-methylbutanoyl)dihydrolipoyllysine. (S)-3-Methyl-2-oxopentanoic acid + Enzyme N6-(lipoyl)lysine <=> [Dihydrolipoyllysine-residue (2-methylpropanoyl)transferase] S-(2-methylbutanoyl)dihydrolipoyllysine + CO2 (R04225, EC 1.2.4.4). Catalysed by 2-oxoisovalerate dehydrogenase E1 component subunit alpha: 125838074.
- (S)-2-Methylbutanoyl-CoA <=> [Dihydrolipoyllysine-residue (2-methylpropanoyl)transferase] S-(2-methylbutanoyl)dihydrolipoyllysine. (S)-2-Methylbutanoyl-CoA + Enzyme N6-(dihydrolipoyl)lysine <=> CoA + [Dihydrolipoyllysine-residue (2-methylpropanoyl)transferase] S-(2-methylbutanoyl)dihydrolipoyllysine (R03174, EC 2.3.1.168). Catalysed by 2-oxoisovalerate dehydrogenase E2 component (dihydrolipoyl transacylase): 125812315.
- D-Fructose <=> D-Fructose 6-phosphate. ATP + D-Fructose <=> ADP + D-Fructose 6-phosphate (R00760, EC 2.7.1.1, 2.7.1.4). Catalysed by hexokinase: 125822245, 125827667; fructokinase: 125822904.
- beta-D-Glucose <=> beta-D-Glucose 6-phosphate. ATP + beta-D-Glucose <=> ADP + beta-D-Glucose 6-phosphate (R01600, EC 2.7.1.1). Catalysed by hexokinase: 125822245, 125827667.
- CTP <=> CMP. CTP + H2O <=> CMP + Diphosphate (R00515, EC 3.6.1.9). Catalysed by ectonucleotide pyrophosphatase/phosphodiesterase family member 1/3: 125825705.
- CMP <=> Cytidine. CMP + H2O <=> Cytidine + Orthophosphate (R00511, EC 3.1.3.5). Catalysed by 5'/3'-nucleotidase: 125838228, 125839660.
- Cytidine <=> Uridine. Cytidine + H2O <=> Uridine + Ammonia (R01878, EC 3.5.4.5). Catalysed by cytidine deaminase: 125833094.
- Uridine <=> Uracil. Uridine + H2O <=> Uracil + D-Ribose (R01080, EC 3.2.2.3). Catalysed by uridine nucleosidase: 125807092, 125823504.
- Malonate <=> Malonyl-CoA. ATP + Malonate + CoA <=> AMP + Diphosphate + Malonyl-CoA (R12300, EC 6.2.1.76, 6.2.1.-). Catalysed by malonyl-CoA/methylmalonyl-CoA synthetase: 125830310.
- CMP <=> Cytidine. ATP + Cytidine <=> ADP + CMP (R00513, EC 2.7.1.48). Catalysed by uridine kinase: 125836276.
- CMP <=> Cytidine. UTP + Cytidine <=> UDP + CMP (R00516). Catalysed by uridine kinase: 125836276.
- CMP <=> Cytidine. GTP + Cytidine <=> GDP + CMP (R00517, EC 2.7.1.48). Catalysed by uridine kinase: 125836276.
- CMP <=> Cytidine. dATP + Cytidine <=> dADP + CMP (R01548). Catalysed by uridine kinase: 125836276.
- CMP <=> Cytidine. dGTP + Cytidine <=> dGDP + CMP (R02091). Catalysed by uridine kinase: 125836276.
- CMP <=> Cytidine. dCTP + Cytidine <=> dCDP + CMP (R02371). Catalysed by uridine kinase: 125836276.
- CMP <=> Cytidine. dUTP + Cytidine <=> dUDP + CMP (R02372). Catalysed by uridine kinase: 125836276.
- CTP <=> CDP. CTP + H2O <=> CDP + Orthophosphate (R00569, EC 3.6.1.5). Catalysed by apyrase: 125821411; apyrase: 125819941, 125828667.
- CDP <=> CMP. CDP + H2O <=> CMP + Orthophosphate (R00514, EC 3.6.1.5). Catalysed by apyrase: 125821411; apyrase: 125819941, 125828667.
- UTP <=> UDP. UTP + H2O <=> UDP + Orthophosphate (R00159, EC 3.6.1.5). Catalysed by apyrase: 125821411; apyrase: 125819941, 125828667.
- dUDP <=> dUMP. ATP + dUMP <=> ADP + dUDP (R02098, EC 2.7.4.9). Catalysed by dTMP kinase: 125839761.
- (S)-2,3,4,5-Tetrahydropyridine-2-carboxylate <=> L-Pipecolate. L-Pipecolate + Oxygen <=> (S)-2,3,4,5-Tetrahydropyridine-2-carboxylate + Hydrogen peroxide (R02204, EC 1.5.3.7). Catalysed by sarcosine oxidase / L-pipecolate oxidase: 125814536.
- Chitin <=> N-Acetyl-D-glucosamine. Chitin + H2O <=> N-Acetyl-D-glucosamine + Chitin (R01206, EC 3.2.1.14). Catalysed by basic endochitinase B: 125839994, 125839996, 125839998.
- Chitin <=> Chitobiose. Chitin + H2O <=> Chitobiose + Chitin (R02334, EC 3.2.1.14). Catalysed by basic endochitinase B: 125839994, 125839996, 125839998.
- Protoporphyrin <=> Magnesium protoporphyrin. ATP + Protoporphyrin + Magnesium cation + H2O <=> ADP + Orthophosphate + Magnesium protoporphyrin + 2 H+ (R03877, EC 6.6.1.1). Catalysed by magnesium chelatase subunit H: 125818675; magnesium chelatase subunit D: 125818530; magnesium chelatase subunit I: 125810048.
- Links NADPH + Magnesium protoporphyrin monomethyl ester and NADP+ + Divinylprotochlorophyllide. Magnesium protoporphyrin monomethyl ester + 3 NADPH + 3 H+ + 3 Oxygen <=> Divinylprotochlorophyllide + 3 NADP+ + 5 H2O (R10068, EC 1.14.13.81). Catalysed by magnesium-protoporphyrin IX monomethyl ester (oxidative) cyclase: 125834741.
- Chlorophyllide <=> Chlorophyll a. Chlorophyll a + H2O <=> Chlorophyllide + Phytol (R05618, EC 3.1.1.14). Catalysed by chlorophyllase: 125813575.
- Chlorophyllide <=> Chlorophyll a. Chlorophyllide + Phytyl diphosphate <=> Chlorophyll a + Diphosphate (R06284, EC 2.5.1.62). Catalysed by chlorophyll/bacteriochlorophyll a synthase: 125840355.
- 7(1)-Hydroxychlorophyllide a <=> Chlorophyllide b. 7(1)-Hydroxychlorophyllide a + NAD+ <=> Chlorophyllide b + NADH + H+ (R08914, EC 1.1.1.294). Catalysed by chlorophyll(ide) b reductase: 125809950.
- 7(1)-Hydroxychlorophyllide a <=> Chlorophyllide b. 7(1)-Hydroxychlorophyllide a + NADP+ <=> Chlorophyllide b + NADPH + H+ (R08915, EC 1.1.1.294). Catalysed by chlorophyll(ide) b reductase: 125809950.
- Divinylprotochlorophyllide <=> Protochlorophyllide. Divinylprotochlorophyllide + NADPH + H+ <=> Protochlorophyllide + NADP+ (R06896, EC 1.3.1.75). Catalysed by divinyl chlorophyllide a 8-vinyl-reductase: 125812182.
- Heme <=> Heme O. Heme + H2O + trans,trans-Farnesyl diphosphate <=> Heme O + Diphosphate (R07411, EC 2.5.1.141). Catalysed by heme o synthase: 125833693.
- Hydroxyproline <=> L-1-Pyrroline-3-hydroxy-5-carboxylate. Hydroxyproline + NAD+ <=> L-1-Pyrroline-3-hydroxy-5-carboxylate + NADH + H+ (R03291, EC 1.5.1.2). Catalysed by pyrroline-5-carboxylate reductase: 125836553.
- Hydroxyproline <=> L-1-Pyrroline-3-hydroxy-5-carboxylate. Hydroxyproline + NADP+ <=> L-1-Pyrroline-3-hydroxy-5-carboxylate + NADPH + H+ (R03293, EC 1.5.1.2). Catalysed by pyrroline-5-carboxylate reductase: 125836553.
- UMP <=> UTP. UTP + H2O <=> UMP + Diphosphate (R00662, EC 3.6.1.9). Catalysed by ectonucleotide pyrophosphatase/phosphodiesterase family member 1/3: 125825705.
- UMP <=> Uridine. UMP + H2O <=> Uridine + Orthophosphate (R00963, EC 3.1.3.5). Catalysed by 5'/3'-nucleotidase: 125838228, 125839660.
- UMP <=> Uracil. UMP + Diphosphate <=> Uracil + 5-Phospho-alpha-D-ribose 1-diphosphate (R00966, EC 2.4.2.9). Catalysed by uracil phosphoribosyltransferase: 125840426.
- UMP <=> Uridine. UTP + Uridine <=> UDP + UMP (R00967). Catalysed by uridine kinase: 125836276.
- UMP <=> Uridine. GTP + Uridine <=> GDP + UMP (R00968, EC 2.7.1.48). Catalysed by uridine kinase: 125836276.
- UMP <=> Uridine. ITP + Uridine <=> IDP + UMP (R00970). Catalysed by uridine kinase: 125836276.
- UMP <=> Uridine. dGTP + Uridine <=> dGDP + UMP (R01880). Catalysed by uridine kinase: 125836276.
- UMP <=> Uridine. dTTP + Uridine <=> dTDP + UMP (R02097). Catalysed by uridine kinase: 125836276.
- UMP <=> Uridine. dCTP + Uridine <=> dCDP + UMP (R02327). Catalysed by uridine kinase: 125836276.
- UMP <=> Uridine. dUTP + Uridine <=> dUDP + UMP (R02332). Catalysed by uridine kinase: 125836276.
- Riboflavin <=> FMN. FMN + H2O <=> Riboflavin + Orthophosphate (R00548, EC 3.1.3.102). Catalysed by FMN hydrolase / 5-amino-6-(5-phospho-D-ribitylamino)uracil phosphatase: 125819612.
- FAD <=> FMN. FAD + H2O <=> AMP + FMN (R00160, EC 3.6.1.9). Catalysed by ectonucleotide pyrophosphatase/phosphodiesterase family member 1/3: 125825705.
- Thiamin diphosphate <=> Thiamin monophosphate. Thiamin diphosphate + H2O <=> Thiamin monophosphate + Orthophosphate (R00615, EC 3.6.1.15). Catalysed by nucleoside-triphosphatase: 125830156.
- 1-Phosphatidyl-D-myo-inositol <=> Inositol 1-phosphate. 1-Phosphatidyl-D-myo-inositol + H2O <=> Inositol 1-phosphate + 1,2-Diacyl-sn-glycerol (R03332, EC 3.1.4.11). Catalysed by phosphatidylinositol phospholipase C, delta: 125827354.
- Inositol 1-phosphate <=> myo-Inositol. Inositol 1-phosphate + H2O <=> myo-Inositol + Orthophosphate (R01185, EC 3.1.3.25). Catalysed by myo-inositol-1(or 4)-monophosphatase: 125836111; inositol-phosphate phosphatase / L-galactose 1-phosphate phosphatase / histidinol-phosphatase: 125816674.
- myo-Inositol + CDP-diacylglycerol <=> 1-Phosphatidyl-D-myo-inositol. CDP-diacylglycerol + myo-Inositol <=> CMP + 1-Phosphatidyl-D-myo-inositol (R01802, EC 2.7.8.11). Catalysed by CDP-diacylglycerol--inositol 3-phosphatidyltransferase: 125814681.
- 1-Phosphatidyl-D-myo-inositol <=> 1-Phosphatidyl-1D-myo-inositol 3-phosphate. ATP + 1-Phosphatidyl-D-myo-inositol <=> ADP + 1-Phosphatidyl-1D-myo-inositol 3-phosphate (R03362, EC 2.7.1.137). Catalysed by phosphatidylinositol 3-kinase: 125818597.
- (GlcN)1 (Ino(acyl)-P)1 (Man)4 (EtN)2 (P)2 <=> (GlcN)1 (Ino(acyl)-P)1 (Man)4 (EtN)3 (P)3. Phosphatidylethanolamine + G00141 <=> 1,2-Diacyl-sn-glycerol + G00151 (R05924, EC 2.7.-.-). Catalysed by ethanolamine phosphate transferase 2 subunit G: 125837157.
- Undecaprenyl-diphospho-N-acetylmuramoyl-L-alanyl-D-glutamyl-meso-2,6-diaminopimeloyl-D-alanyl-D-alanine <=> Undecaprenyl-diphospho-N-acetylmuramoyl-(N-acetylglucosamine)-L-alanyl-D-glutamyl-meso-2,6-diaminopimeloyl-D-alanyl-D-alanine. Undecaprenyl-diphospho-N-acetylmuramoyl-L-alanyl-D-glutamyl-meso-2,6-diaminopimeloyl-D-alanyl-D-alanine + UDP-N-acetyl-alpha-D-glucosamine <=> Undecaprenyl-diphospho-N-acetylmuramoyl-(N-acetylglucosamine)-L-alanyl-D-glutamyl-meso-2,6-diaminopimeloyl-D-alanyl-D-alanine + UDP (R05032, EC 2.4.1.227). Catalysed by UDP-N-acetylglucosamine--N-acetylmuramyl-(pentapeptide) pyrophosphoryl-undecaprenol N-acetylglucosamine transferase: 125832676.
- UDP-glucose <=> D-Glucose 1-phosphate. UDP-glucose + H2O <=> UMP + D-Glucose 1-phosphate (R00287, EC 3.6.1.9). Catalysed by ectonucleotide pyrophosphatase/phosphodiesterase family member 1/3: 125825705.
- Sucrose <=> D-Glucose + D-Fructose. Sucrose + H2O <=> D-Fructose + D-Glucose (R00801, EC 3.2.1.20). Catalysed by alpha-glucosidase: 125819082.
- alpha,alpha-Trehalose <=> D-Glucose. alpha,alpha-Trehalose + H2O <=> 2 D-Glucose (R00010, EC 3.2.1.28). Catalysed by alpha,alpha-trehalase: 125826972.
- UDP-glucose <=> Sucrose. UDP-glucose + D-Fructose <=> UDP + Sucrose (R00806, EC 2.4.1.13). Catalysed by sucrose synthase: 125835415, 125835416.
- UDP-glucose <=> alpha,alpha'-Trehalose 6-phosphate. UDP-glucose + alpha-D-Glucose 6-phosphate <=> UDP + alpha,alpha'-Trehalose 6-phosphate (R02737, EC 2.4.1.15). Catalysed by trehalose 6-phosphate synthase/phosphatase: 125817336, 125827177.
- alpha,alpha'-Trehalose 6-phosphate <=> alpha,alpha-Trehalose. alpha,alpha'-Trehalose 6-phosphate + H2O <=> alpha,alpha-Trehalose + Orthophosphate (R02778, EC 3.1.3.12). Catalysed by trehalose 6-phosphate phosphatase: 125814148; trehalose 6-phosphate synthase/phosphatase: 125817336, 125827177.
- UDP-glucuronate <=> UDP-apiose. UDP-glucuronate <=> UDP-apiose + CO2 (R01386). Catalysed by UDP-apiose/xylose synthase: 125808027.
- D-Glucuronolactone <=> D-Glucarate. D-Glucuronolactone + NAD+ + 2 H2O <=> D-Glucarate + NADH + H+ (R02957, EC 1.2.1.3). Catalysed by aldehyde dehydrogenase family 7 member A1: 125820620.
- (GlcNAc)4 (Man)3 (Asn)1 <=> (GlcNAc)4 (Man)3 (Xyl)1 (Asn)1. UDP-D-xylose + G00015 <=> UDP + G00179 (R06016, EC 2.4.2.38). Catalysed by glycoprotein 2-beta-D-xylosyltransferase: 125841081.
- Indole-3-acetaldehyde <=> Indole-3-acetate. Indole-3-acetaldehyde + NAD+ + H2O <=> Indole-3-acetate + NADH + H+ (R02678, EC 1.2.1.3). Catalysed by aldehyde dehydrogenase family 7 member A1: 125820620.
- Indolylmethylthiohydroximate <=> Indolylmethyl-desulfoglucosinolate. Indolylmethylthiohydroximate + UDP-glucose <=> Indolylmethyl-desulfoglucosinolate + UDP (R08164, EC 2.4.1.195). Catalysed by N-hydroxythioamide S-beta-glucosyltransferase: 125823964, 125823965.
- L-Tryptophan <=> Indolepyruvate. L-Tryptophan + Pyruvate <=> Indolepyruvate + L-Alanine (R10180, EC 2.6.1.99). Catalysed by L-tryptophan---pyruvate aminotransferase: 125809633.
- 3,4-Dihydroxy-L-phenylalanine <=> L-Tyrosine. Oxygen + 2 L-Tyrosine <=> 2 3,4-Dihydroxy-L-phenylalanine (R00031, EC 1.10.3.1). Catalysed by polyphenol oxidase: 125826526.
- 3,4-Dihydroxy-L-phenylalanine <=> Dopaquinone. Oxygen + 2 3,4-Dihydroxy-L-phenylalanine <=> 2 Dopaquinone + 2 H2O (R00045, EC 1.10.3.1). Catalysed by polyphenol oxidase: 125826526.
- Nicotinate D-ribonucleotide <=> Deamino-NAD+. Deamino-NAD+ + H2O <=> AMP + Nicotinate D-ribonucleotide (R03004, EC 3.6.1.22, 3.6.1.9). Catalysed by ectonucleotide pyrophosphatase/phosphodiesterase family member 1/3: 125825705; NAD+ diphosphatase: 125807504.
- Nicotinate D-ribonucleotide <=> Nicotinate D-ribonucleoside. Nicotinate D-ribonucleotide + H2O <=> Nicotinate D-ribonucleoside + Orthophosphate (R03346, EC 3.1.3.5, 3.1.3.-). Catalysed by 5'/3'-nucleotidase: 125838228, 125839660; pyrimidine and pyridine-specific 5'-nucleotidase: 125810579.
- Nicotinate D-ribonucleoside <=> Nicotinate. Nicotinate D-ribonucleoside + H2O <=> Nicotinate + D-Ribose (R10046, EC 3.2.2.3). Catalysed by uridine nucleosidase: 125807092, 125823504.
- dGDP <=> dGTP. dGTP + Pyruvate <=> dGDP + Phosphoenolpyruvate (R01858, EC 2.7.1.40). Catalysed by pyruvate kinase: 125833201.
- Links Enzyme N6-(lipoyl)lysine + 4-Methyl-2-oxopentanoate and [Dihydrolipoyllysine-residue (2-methylpropanoyl)transferase] S-(3-methylbutanoyl)dihydrolipoyllysine. 4-Methyl-2-oxopentanoate + Enzyme N6-(lipoyl)lysine <=> [Dihydrolipoyllysine-residue (2-methylpropanoyl)transferase] S-(3-methylbutanoyl)dihydrolipoyllysine + CO2 (R01702, EC 1.2.4.4). Catalysed by 2-oxoisovalerate dehydrogenase E1 component subunit alpha: 125838074.
- (22S)-22-Hydroxycampest-4-en-3-one <=> Campest-4-en-3-one. Campest-4-en-3-one + Oxygen + [Reduced NADPH---hemoprotein reductase] <=> (22S)-22-Hydroxycampest-4-en-3-one + [Oxidized NADPH---hemoprotein reductase] + H2O (R07452, EC 1.14.14.178). Catalysed by steroid 22S-hydroxylase: 125822122.
- 22alpha-Hydroxy-5alpha-campestan-3-one <=> 5alpha-Campestan-3-one. 5alpha-Campestan-3-one + Oxygen + [Reduced NADPH---hemoprotein reductase] <=> 22alpha-Hydroxy-5alpha-campestan-3-one + [Oxidized NADPH---hemoprotein reductase] + H2O (R07453, EC 1.14.14.178). Catalysed by steroid 22S-hydroxylase: 125822122.
- 6-Deoxoteasterone <=> 6-Deoxocathasterone. 6-Deoxocathasterone + Oxygen <=> 6-Deoxoteasterone + H2O (R07448, EC 1.14.-.-). Catalysed by 3-epi-6-deoxocathasterone 23-monooxygenase: 125820829.
- 3-Dehydro-6-deoxoteasterone <=> 6-Deoxoteasterone. 6-Deoxoteasterone + [Reduced NADPH---hemoprotein reductase] + Oxygen <=> 3-Dehydro-6-deoxoteasterone + [Oxidized NADPH---hemoprotein reductase] + 2 H2O (R12965, EC 1.14.19.79). Catalysed by 3beta,22alpha-dihydroxysteroid 3-dehydrogenase: 125839131.
- 1,4-beta-D-Mannan <=> D-Mannose. 1,4-beta-D-Mannan + (n-1) H2O <=> n D-Mannose (R01332, EC 3.2.1.78). Catalysed by mannan endo-1,4-beta-mannosidase: 125822007.
- Indole <=> L-Tryptophan. L-Serine + Indole <=> L-Tryptophan + H2O (R00674, EC 4.2.1.20). Catalysed by tryptophan synthase alpha chain: 125816425.
- Pyridoxal phosphate <=> Pyridoxamine phosphate. Pyridoxamine phosphate + H2O + Oxygen <=> Pyridoxal phosphate + Ammonia + Hydrogen peroxide (R00277, EC 1.4.3.5). Catalysed by pyridoxamine 5'-phosphate oxidase: 125831722.
- Pyridoxamine phosphate <=> Pyridoxamine. ATP + Pyridoxamine <=> ADP + Pyridoxamine phosphate (R02493, EC 2.7.1.35). Catalysed by pyridoxine kinase: 125822773.
- D-Gluconic acid <=> 6-Phospho-D-gluconate. ATP + D-Gluconic acid <=> ADP + 6-Phospho-D-gluconate (R01737, EC 2.7.1.12). Catalysed by gluconokinase: 125821327.
- Androstenedione <=> 5alpha-Androstane-3,17-dione. 5alpha-Androstane-3,17-dione + NADP+ <=> Androstenedione + NADPH + H+ (R10242, EC 1.3.1.22). Catalysed by 3-oxo-5-alpha-steroid 4-dehydrogenase 3 / polyprenol reductase: 125816886.
- Estrone <=> Estradiol-17beta. Estradiol-17beta + NAD+ <=> Estrone + NADH + H+ (R02352, EC 1.1.1.62). Catalysed by 17beta-estradiol 17-dehydrogenase / very-long-chain 3-oxoacyl-CoA reductase: 125815269.
- Estriol <=> 16alpha-Hydroxyestrone. Estriol + NAD+ <=> 16alpha-Hydroxyestrone + NADH + H+ (R04681, EC 1.1.1.62). Catalysed by 17beta-estradiol 17-dehydrogenase / very-long-chain 3-oxoacyl-CoA reductase: 125815269.
- Estriol <=> 16alpha-Hydroxyestrone. Estriol + NADP+ <=> 16alpha-Hydroxyestrone + NADPH + H+ (R04682, EC 1.1.1.62). Catalysed by 17beta-estradiol 17-dehydrogenase / very-long-chain 3-oxoacyl-CoA reductase: 125815269.
- Estrone <=> Estradiol-17beta. Estradiol-17beta + NADP+ <=> Estrone + NADPH + H+ (R02353, EC 1.1.1.62). Catalysed by 17beta-estradiol 17-dehydrogenase / very-long-chain 3-oxoacyl-CoA reductase: 125815269.
- dTMP <=> dTDP. dTDP + H2O <=> dTMP + Orthophosphate (R02092, EC 3.6.1.5). Catalysed by apyrase: 125821411; apyrase: 125819941, 125828667.
- dTDP <=> dTTP. dTTP + H2O <=> dTDP + Orthophosphate (R02095, EC 3.6.1.5). Catalysed by apyrase: 125821411; apyrase: 125819941, 125828667.
- dTTP <=> dTMP. dTTP + H2O <=> dTMP + Diphosphate (R11323, EC 3.6.1.9). Catalysed by ectonucleotide pyrophosphatase/phosphodiesterase family member 1/3: 125825705.
- Thymidine <=> dTMP. dTMP + H2O <=> Thymidine + Orthophosphate (R01569, EC 3.1.3.5). Catalysed by 5'/3'-nucleotidase: 125838228, 125839660.
- Biotin <=> Biotinyl-5'-AMP. ATP + Biotin <=> Diphosphate + Biotinyl-5'-AMP (R01074, EC 6.3.4.10, 6.3.4.11, 6.3.4.15, 6.3.4.9). Catalysed by biotin---protein ligase: 125809166.
- Biotinyl-5'-AMP <=> Holo-[carboxylase]. Biotinyl-5'-AMP + Apo-[carboxylase] <=> AMP + Holo-[carboxylase] (R05145, EC 6.3.4.10, 6.3.4.11, 6.3.4.15, 6.3.4.9). Catalysed by biotin---protein ligase: 125809166.
- (S)-Ureidoglycine <=> (S)-Ureidoglycolate. (S)-Ureidoglycine + H2O <=> (S)-Ureidoglycolate + Ammonia (R05554, EC 3.5.3.26). Catalysed by (S)-ureidoglycine aminohydrolase: 125826887.
- (S)-Ureidoglycolate <=> Ammonia + Glyoxylate. (S)-Ureidoglycolate + H2O <=> Glyoxylate + 2 Ammonia + CO2 (R00469, EC 3.5.1.116). Catalysed by ureidoglycolate amidohydrolase: 125839597.
- Urea <=> HCO3-. Urea + 2 H2O <=> HCO3- + 2 Ammonia (R13420, EC 3.5.1.5). Catalysed by urease: 125817251.
- HCO3- <=> CO2. HCO3- + H+ <=> CO2 + H2O (R10092, EC 4.2.1.1). Catalysed by carbonic anhydrase: 125807508.
- ADP-glucose <=> D-Glucose 1-phosphate. ADP-glucose + H2O <=> AMP + D-Glucose 1-phosphate (R00951, EC 3.6.1.21). Catalysed by ADP-sugar diphosphatase: 125827122.
- Starch <=> Dextrin. Starch <=> Dextrin + Maltose (R02112, EC 3.2.1.1). Catalysed by alpha-amylase: 125808386.
- Maltodextrin <=> Maltose. Maltodextrin + H2O <=> Maltose (R11262, EC 3.2.1.1). Catalysed by alpha-amylase: 125808386.
- Maltose <=> D-Glucose. Maltose + H2O <=> 2 D-Glucose (R00028, EC 3.2.1.20). Catalysed by alpha-glucosidase: 125819082.
- Apigenin <=> Luteolin. Apigenin + [Reduced NADPH---hemoprotein reductase] + Oxygen <=> Luteolin + [Oxidized NADPH---hemoprotein reductase] + H2O (R06537, EC 1.14.14.82). Catalysed by flavonoid 3'-monooxygenase: 125832527.
- Very-long-chain acyl-CoA <=> Very-long-chain trans-2,3-dehydroacyl-CoA. Very-long-chain acyl-CoA + NADP+ <=> Very-long-chain trans-2,3-dehydroacyl-CoA + NADPH + H+ (R10828, EC 1.3.1.93). Catalysed by very-long-chain enoyl-CoA reductase: 125819645.
- Sphinganine 1-phosphate <=> Ethanolamine phosphate. Sphinganine 1-phosphate <=> Ethanolamine phosphate + Hexadecanal (R02464, EC 4.1.2.27). Catalysed by sphinganine-1-phosphate aldolase: 125829235.
- N-Acylsphingosine <=> Ceramide 1-phosphate. ATP + N-Acylsphingosine <=> ADP + Ceramide 1-phosphate (R01495, EC 2.7.1.138). Catalysed by ceramide kinase: 125821557.
- N-Acylsphingosine <=> Glucosylceramide. Glucosylceramide + H2O <=> D-Glucose + N-Acylsphingosine (R01498, EC 3.2.1.45). Catalysed by non-lysosomal glucosylceramidase: 125808730.
- S-(Hydroxymethyl)glutathione <=> S-Formylglutathione. S-(Hydroxymethyl)glutathione + NAD+ <=> S-Formylglutathione + NADH + H+ (R06983, EC 1.1.1.284). Catalysed by S-(hydroxymethyl)glutathione dehydrogenase / alcohol dehydrogenase: 125814249, 125814250, 125820420, 125827943.
- S-Formylglutathione <=> Formate. S-Formylglutathione + H2O <=> Formate + Glutathione (R00527, EC 3.1.2.12). Catalysed by S-formylglutathione hydrolase: 125818628.
- (GlcNAc)2 (Man)5 (Asn)1 <=> (GlcNAc)3 (Man)5 (Asn)1. UDP-N-acetyl-D-glucosamine + G00012 <=> UDP + G00013 (R05983, EC 2.4.1.101). Catalysed by alpha-1,3-mannosyl-glycoprotein beta-1,2-N-acetylglucosaminyltransferase: 125815150.
- D-Galacturonate <=> 1-Phospho-alpha-D-galacturonate. ATP + D-Galacturonate <=> ADP + 1-Phospho-alpha-D-galacturonate (R01980, EC 2.7.1.44). Catalysed by galacturonokinase: 125808537.
- Molybdoenzyme molybdenum cofactor <=> Thio-molybdenum cofactor. Molybdoenzyme molybdenum cofactor + L-Cysteine + Reduced acceptor + H+ <=> Thio-molybdenum cofactor + L-Alanine + H2O + Acceptor (R11583, EC 2.8.1.9). Catalysed by molybdenum cofactor sulfurtransferase: 125808656.
- 5-Oxoproline <=> L-Glutamate. ATP + 5-Oxoproline + 2 H2O <=> ADP + Orthophosphate + L-Glutamate (R00251, EC 3.5.2.9). Catalysed by 5-oxoprolinase (ATP-hydrolysing): 125825592.
- 1D-myo-Inositol 1,4-bisphosphate <=> myo-Inositol 4-phosphate. 1D-myo-Inositol 1,4-bisphosphate + H2O <=> myo-Inositol 4-phosphate + Orthophosphate (R03393, EC 3.1.3.57). Catalysed by 3'(2'), 5'-bisphosphate nucleotidase / inositol polyphosphate 1-phosphatase: 125819502.
- myo-Inositol 4-phosphate <=> myo-Inositol. myo-Inositol 4-phosphate + H2O <=> myo-Inositol + Orthophosphate (R01186, EC 3.1.3.25). Catalysed by myo-inositol-1(or 4)-monophosphatase: 125836111; inositol-phosphate phosphatase / L-galactose 1-phosphate phosphatase / histidinol-phosphatase: 125816674.
- D-myo-Inositol 1,4,5-trisphosphate <=> 1D-myo-Inositol 1,3,4,5-tetrakisphosphate. 1D-myo-Inositol 1,3,4,5-tetrakisphosphate + H2O <=> D-myo-Inositol 1,4,5-trisphosphate + Orthophosphate (R03434, EC 3.1.3.62). Catalysed by multiple inositol-polyphosphate phosphatase / 2,3-bisphosphoglycerate 3-phosphatase: 125819365.
- D-myo-Inositol 1,4,5-trisphosphate <=> 1D-myo-Inositol 1,4,5,6-tetrakisphosphate. ATP + D-myo-Inositol 1,4,5-trisphosphate <=> ADP + 1D-myo-Inositol 1,4,5,6-tetrakisphosphate (R05800, EC 2.7.1.151). Catalysed by inositol-polyphosphate multikinase: 125832333.
- 1D-myo-Inositol 1,4,5,6-tetrakisphosphate <=> 1D-myo-Inositol 1,3,4,5,6-pentakisphosphate. ATP + 1D-myo-Inositol 1,4,5,6-tetrakisphosphate <=> ADP + 1D-myo-Inositol 1,3,4,5,6-pentakisphosphate (R05801, EC 2.7.1.151). Catalysed by inositol-polyphosphate multikinase: 125832333.
- 1D-myo-Inositol 3-phosphate <=> myo-Inositol. ATP + myo-Inositol <=> ADP + 1D-myo-Inositol 3-phosphate (R07279, EC 2.7.1.64). Catalysed by 1D-myo-inositol 3-kinase: 125807583.
- Agmatine <=> N-Carbamoylputrescine. Agmatine + H2O <=> N-Carbamoylputrescine + Ammonia (R01416, EC 3.5.3.12). Catalysed by agmatine deiminase: 125840523.
- N-Carbamoylputrescine <=> Putrescine. N-Carbamoylputrescine + H2O <=> Putrescine + CO2 + Ammonia (R01152, EC 3.5.1.53). Catalysed by N-carbamoylputrescine amidase: 125818294.
- 4-Aminobutyraldehyde <=> 4-Aminobutanoate. 4-Aminobutyraldehyde + NADP+ + H2O <=> 4-Aminobutanoate + NADPH + H+ (R01986, EC 1.2.1.3). Catalysed by aldehyde dehydrogenase family 7 member A1: 125820620.
- 4-Aminobutyraldehyde <=> 4-Aminobutanoate. 4-Aminobutyraldehyde + NAD+ + H2O <=> 4-Aminobutanoate + NADH + H+ (R02549, EC 1.2.1.3). Catalysed by aldehyde dehydrogenase family 7 member A1: 125820620.
- Spermidine <=> 1,3-Diaminopropane + 4-Aminobutyraldehyde. Spermidine + Oxygen + H2O <=> 1,3-Diaminopropane + 4-Aminobutyraldehyde + Hydrogen peroxide (R01914, EC 1.5.3.14). Catalysed by polyamine oxidase: 125814858.
- 3,4-Dihydroxymandelaldehyde <=> 3,4-Dihydroxyphenylethyleneglycol. 3,4-Dihydroxyphenylethyleneglycol + NAD+ <=> 3,4-Dihydroxymandelaldehyde + NADH + H+ (R04880, EC 1.1.1.1). Catalysed by S-(hydroxymethyl)glutathione dehydrogenase / alcohol dehydrogenase: 125814249, 125814250, 125820420, 125827943; alcohol dehydrogenase class-P: 125838177.
- 9-cis-Violaxanthin <=> 9'-cis-Neoxanthin (R06951, EC 5.3.99.9). Catalysed by neoxanthin synthase: 125807433.
- 3'-Phosphoadenylyl sulfate <=> Adenylyl sulfate. 3'-Phosphoadenylyl sulfate + H2O <=> Adenylyl sulfate + Orthophosphate (R00508, EC 3.1.3.7). Catalysed by 3'(2'), 5'-bisphosphate nucleotidase / inositol polyphosphate 1-phosphatase: 125819502.
- alpha-D-Galactose 1-phosphate <=> UDP-alpha-D-galactose. UTP + alpha-D-Galactose 1-phosphate <=> Diphosphate + UDP-alpha-D-galactose (R00502, EC 2.7.7.64). Catalysed by UDP-sugar pyrophosphorylase: 125834091.
- UDP-L-arabinose <=> UDP-L-arabinofuranose (R09009, EC 5.4.99.30). Catalysed by reversibly glycosylated polypeptide / UDP-arabinopyranose mutase: 125824061.
- Lactose <=> alpha-D-Glucose + D-Galactose. Lactose + H2O <=> alpha-D-Glucose + D-Galactose (R01678, EC 3.2.1.23). Catalysed by beta-galactosidase: 125835980; beta-galactosidase: 125832759.
- Raffinose <=> Stachyose. alpha-D-Galactosyl-(1->3)-1D-myo-inositol + Raffinose <=> myo-Inositol + Stachyose (R03418, EC 2.4.1.67). Catalysed by stachyose synthetase: 125810524.
- 1-Alkyl-2-acylglycerol <=> 1-Alkyl-2-acylglycerophosphoethanolamine. CDP-ethanolamine + 1-Alkyl-2-acylglycerol <=> CMP + 1-Alkyl-2-acylglycerophosphoethanolamine (R06364, EC 2.7.8.1). Catalysed by ethanolaminephosphotransferase: 125829784.
- sn-Glycerol 3-phosphate <=> Glycerone phosphate. sn-Glycerol 3-phosphate + NAD+ <=> Glycerone phosphate + NADH + H+ (R00842, EC 1.1.1.8). Catalysed by glycerol-3-phosphate dehydrogenase (NAD+): 125818618.
- sn-Glycerol 3-phosphate <=> Glycerol. ATP + Glycerol <=> ADP + sn-Glycerol 3-phosphate (R00847, EC 2.7.1.30). Catalysed by glycerol kinase: 125832622.
- sn-Glycerol 3-phosphate <=> Glycerone phosphate. sn-Glycerol 3-phosphate + FAD <=> Glycerone phosphate + FADH2 (R00848, EC 1.1.5.3). Catalysed by glycerol-3-phosphate dehydrogenase: 125837228.
- 2-Acetyl-1-alkyl-sn-glycero-3-phosphocholine <=> 1-Organyl-2-lyso-sn-glycero-3-phosphocholine. Acetyl-CoA + 1-Organyl-2-lyso-sn-glycero-3-phosphocholine <=> CoA + 2-Acetyl-1-alkyl-sn-glycero-3-phosphocholine (R03437, EC 2.3.1.67). Catalysed by lysophosphatidylcholine acyltransferase / lyso-PAF acetyltransferase: 125815454; lysophospholipid acyltransferase: 125834673.
- 1-Organyl-2-lyso-sn-glycero-3-phosphocholine <=> 1-Radyl-2-acyl-sn-glycero-3-phosphocholine. Acyl-CoA + 1-Organyl-2-lyso-sn-glycero-3-phosphocholine <=> CoA + 1-Radyl-2-acyl-sn-glycero-3-phosphocholine (R03438, EC 2.3.1.23). Catalysed by lysophosphatidylcholine acyltransferase / lyso-PAF acetyltransferase: 125815454.
- 1-Organyl-2-lyso-sn-glycero-3-phosphocholine <=> 1-Radyl-2-acyl-sn-glycero-3-phosphocholine. 1-Radyl-2-acyl-sn-glycero-3-phosphocholine + H2O <=> 1-Organyl-2-lyso-sn-glycero-3-phosphocholine + Carboxylate (R07387, EC 3.1.1.4). Catalysed by secretory phospholipase A2: 125808549.

Name of this pathway: Metabolic pathways - Solanum verrucosum
KEGG pathway sver01100
